One subsystem of LPL_RA7 (Devlin-Moyer/macaw), a genome-scale metabolic model of Lactiplantibacillus plantarum WCFS1: 3 reactions and 2 genes.

reaction | equation | compartment | EC | gene rule | PMID
5,10-methylenetetrahydrofolate:NADP+ oxidoreductase;methylenetetrahydrofolate dehydrogenase;NADP-dependent methylenetetrahydrofolate dehydrogenase;NADP-dependent methylene tetrahydrofolate dehydrogenase;NADP+-dependent methylenetetrahydrofolate dehydrogenase | (-)CH2H4folate + NADP+ <-> 5-10-METHENYL-THF-GLU-N + NADPH | system | 1.5.1.5 | lp_1599 | -
5,10-methenyl-tetrahydropteroyl-[gamma-Glu] 5-hydrolase (decyclizing);methenyl tetrahydrofolate cyclohydrolase;5,10-methenyltetrahydrofolate 5-hydrolase (decyclizing);methenyltetrahydrofolate cyclohydrolase | 5-10-METHENYL-THF-GLU-N + H2O <-> FORMYL-THF-GLU-N + H+ | system | 3.5.4.9 | lp_1599 | -
formate:tetrahydropteroylpolyglutamate ligase;formyltetrahydrofolate synthetase;formate--tetrahydrofolate ligase;formate:tetrahydrofolate ligase;formate-tetrahydrofolate ligase | ATP + formate + H4PteGlun -> ADP + FORMYL-THF-GLU-N + phosphate | system | 6.3.4.3 | lp_1779 | -

Genes: lp_1599, lp_1779

Subsystem: formate assimilation into 5,10-methylenetetrahydrofolate